Ecoli.tcds.top3.gramNegN.cim8.manual (NoraBeier/cAAMsGEMs_of_SIHUMIx): Transport, Outer Membrane Porin (part 1 of 3)
Organism: an organism or community that the file does not name
274 reactions and 10 genes.
The model file names no subsystems; reactions are grouped by the subsystem or pathway that their identifiers have in BiGG, VMH, KEGG or MetaCyc, so a group may be only a fragment of its pathway.

1. (R)-Propane-1,2-diol transport via diffusion (extracellular to periplasm) (12PPDRtex)
   (R)-Propane-1,2-diol [extracellular space] ⇌ (R)-Propane-1,2-diol [periplasm]
   Genes: lcl_U00096_3_prot_540 or lcl_U00096_3_prot_AAC73345_1_235 or lcl_U00096_3_prot_AAC74015_1_904 or lcl_U00096_3_prot_AAC74459_1_1362 or lcl_U00096_3_prot_AAC75275_1_2191 or lcl_U00096_3_prot_AYC08210_1_1455

2. (S)-Propane-1,2-diol transport via diffusion (extracellular to periplasm) (12PPDStex)
   (S)-Propane-1,2-diol [extracellular space] ⇌ (S)-Propane-1,2-diol [periplasm]
   Genes: lcl_U00096_3_prot_540 or lcl_U00096_3_prot_AAC73345_1_235 or lcl_U00096_3_prot_AAC74015_1_904 or lcl_U00096_3_prot_AAC74459_1_1362 or lcl_U00096_3_prot_AAC75275_1_2191 or lcl_U00096_3_prot_AYC08210_1_1455

3. 23cAMP transport via diffusion (extracellular to periplasm) (23CAMPtex)
   2',3'-Cyclic AMP [extracellular space] ⇌ 2',3'-Cyclic AMP [periplasm]
   Genes: lcl_U00096_3_prot_540 or lcl_U00096_3_prot_AAC73345_1_235 or lcl_U00096_3_prot_AAC74015_1_904 or lcl_U00096_3_prot_AAC74459_1_1362 or lcl_U00096_3_prot_AAC75275_1_2191 or lcl_U00096_3_prot_AYC08210_1_1455

4. 23cCMP transport via diffusion (extracellular to periplasm) (23CCMPtex)
   2',3'-Cyclic CMP [extracellular space] ⇌ 2',3'-Cyclic CMP [periplasm]
   Genes: lcl_U00096_3_prot_540 or lcl_U00096_3_prot_AAC73345_1_235 or lcl_U00096_3_prot_AAC74015_1_904 or lcl_U00096_3_prot_AAC74459_1_1362 or lcl_U00096_3_prot_AAC75275_1_2191 or lcl_U00096_3_prot_AYC08210_1_1455

5. 23cGMP transport via diffusion (extracellular to periplasm) (23CGMPtex)
   2',3'-Cyclic GMP [extracellular space] ⇌ 2',3'-Cyclic GMP [periplasm]
   Genes: lcl_U00096_3_prot_540 or lcl_U00096_3_prot_AAC73345_1_235 or lcl_U00096_3_prot_AAC74015_1_904 or lcl_U00096_3_prot_AAC74459_1_1362 or lcl_U00096_3_prot_AAC75275_1_2191 or lcl_U00096_3_prot_AYC08210_1_1455

6. 23cUMP transport via diffusion (extracellular to periplasm) (23CUMPtex)
   2',3'-Cyclic UMP [extracellular space] ⇌ 2',3'-Cyclic UMP [periplasm]
   Genes: lcl_U00096_3_prot_540 or lcl_U00096_3_prot_AAC73345_1_235 or lcl_U00096_3_prot_AAC74015_1_904 or lcl_U00096_3_prot_AAC74459_1_1362 or lcl_U00096_3_prot_AAC75275_1_2191 or lcl_U00096_3_prot_AYC08210_1_1455

7. 2,3-diaminopropionate transport via diffusion (23DAPPAtex)
   2,3-diaminopropionate [extracellular space] ⇌ 2,3-diaminopropionate [periplasm]
   Genes: lcl_U00096_3_prot_540 or lcl_U00096_3_prot_AAC73345_1_235 or lcl_U00096_3_prot_AAC74015_1_904 or lcl_U00096_3_prot_AAC74459_1_1362 or lcl_U00096_3_prot_AAC75275_1_2191 or lcl_U00096_3_prot_AYC08210_1_1455

8. Meso-2,6-Diaminoheptanedioate transport via diffusion (extracellular to periplasm) (26DAHtex)
   Meso-2,6-Diaminoheptanedioate [extracellular space] ⇌ Meso-2,6-Diaminoheptanedioate [periplasm]
   Genes: lcl_U00096_3_prot_540 or lcl_U00096_3_prot_AAC73345_1_235 or lcl_U00096_3_prot_AAC74015_1_904 or lcl_U00096_3_prot_AAC74459_1_1362 or lcl_U00096_3_prot_AAC75275_1_2191 or lcl_U00096_3_prot_AYC08210_1_1455

9. D Glycerate 2 phosphate transport via diffusion extracellular to periplasm (2PGtex)
   D-Glycerate 2-phosphate [extracellular space] ⇌ D-Glycerate 2-phosphate [periplasm]
   Genes: lcl_U00096_3_prot_540 or lcl_U00096_3_prot_AAC73345_1_235 or lcl_U00096_3_prot_AAC74459_1_1362 or lcl_U00096_3_prot_AYC08210_1_1455

10. Dihydroxyphenylacetaldehyde transport via diffusion (extracellular to periplasm) (34dhpactex)
   3,4-Dihydroxyphenylacetaldehyde [extracellular space] ⇌ 3,4-Dihydroxyphenylacetaldehyde [periplasm]
   Genes: lcl_U00096_3_prot_540 or lcl_U00096_3_prot_AAC73345_1_235 or lcl_U00096_3_prot_AAC74015_1_904 or lcl_U00096_3_prot_AAC74459_1_1362 or lcl_U00096_3_prot_AAC75275_1_2191 or lcl_U00096_3_prot_AYC08210_1_1455

11. 3AMP transport via diffusion (extracellular to periplasm) (3AMPtex)
   3 AMP [extracellular space] ⇌ 3 AMP [periplasm]
   Genes: lcl_U00096_3_prot_540 or lcl_U00096_3_prot_AAC73345_1_235 or lcl_U00096_3_prot_AAC74015_1_904 or lcl_U00096_3_prot_AAC74459_1_1362 or lcl_U00096_3_prot_AAC75275_1_2191 or lcl_U00096_3_prot_AYC08210_1_1455

12. 3CMP transport via diffusion (extracellular to periplasm) (3CMPtex)
   3 CMP [extracellular space] ⇌ 3 CMP [periplasm]
   Genes: lcl_U00096_3_prot_540 or lcl_U00096_3_prot_AAC73345_1_235 or lcl_U00096_3_prot_AAC74015_1_904 or lcl_U00096_3_prot_AAC74459_1_1362 or lcl_U00096_3_prot_AAC75275_1_2191 or lcl_U00096_3_prot_AYC08210_1_1455

13. 3GMP transport via diffusion (extracellular to periplasm) (3GMPtex)
   Guanosine 3 phosphate [extracellular space] ⇌ Guanosine 3 phosphate [periplasm]
   Genes: lcl_U00096_3_prot_540 or lcl_U00096_3_prot_AAC73345_1_235 or lcl_U00096_3_prot_AAC74015_1_904 or lcl_U00096_3_prot_AAC74459_1_1362 or lcl_U00096_3_prot_AAC75275_1_2191 or lcl_U00096_3_prot_AYC08210_1_1455

14. LalaDgluMdap (tripeptide) transport via diffusion (extracellular to periplasm) (3PEPTtex)
   L-alanine-D-glutamate-meso-2,6-diaminoheptanedioate [extracellular space] ⇌ L-alanine-D-glutamate-meso-2,6-diaminoheptanedioate [periplasm]
   Genes: lcl_U00096_3_prot_540 or lcl_U00096_3_prot_AAC73345_1_235 or lcl_U00096_3_prot_AAC74015_1_904 or lcl_U00096_3_prot_AAC74459_1_1362 or lcl_U00096_3_prot_AAC75275_1_2191 or lcl_U00096_3_prot_AYC08210_1_1455

15. 3 Phospho D glycerate transport via diffusion extracellular to periplasm (3PGtex)
   3-Phospho-D-glycerate [extracellular space] ⇌ 3-Phospho-D-glycerate [periplasm]
   Genes: lcl_U00096_3_prot_540 or lcl_U00096_3_prot_AAC73345_1_235 or lcl_U00096_3_prot_AAC74459_1_1362 or lcl_U00096_3_prot_AYC08210_1_1455

16. 3UMP transport via diffusion (extracellular to periplasm) (3UMPtex)
   3 UMP [extracellular space] ⇌ 3 UMP [periplasm]
   Genes: lcl_U00096_3_prot_540 or lcl_U00096_3_prot_AAC73345_1_235 or lcl_U00096_3_prot_AAC74015_1_904 or lcl_U00096_3_prot_AAC74459_1_1362 or lcl_U00096_3_prot_AAC75275_1_2191 or lcl_U00096_3_prot_AYC08210_1_1455

17. 4-hydroxyphenylacetaldehyde transport via diffusion (extracellular to periplasm) (4HOXPACDtex)
   4-Hydroxyphenylacetaldehyde [extracellular space] ⇌ 4-Hydroxyphenylacetaldehyde [periplasm]
   Genes: lcl_U00096_3_prot_540 or lcl_U00096_3_prot_AAC73345_1_235 or lcl_U00096_3_prot_AAC74015_1_904 or lcl_U00096_3_prot_AAC74459_1_1362 or lcl_U00096_3_prot_AAC75275_1_2191 or lcl_U00096_3_prot_AYC08210_1_1455

18. LalaDgluMdapDala (pentapeptide) transport via diffusion (extracellular to periplasm) (4PEPTtex)
   L-alanine-D-glutamate-meso-2,6-diaminoheptanedioate-D-alanine [extracellular space] ⇌ L-alanine-D-glutamate-meso-2,6-diaminoheptanedioate-D-alanine [periplasm]
   Genes: lcl_U00096_3_prot_540 or lcl_U00096_3_prot_AAC73345_1_235 or lcl_U00096_3_prot_AAC74015_1_904 or lcl_U00096_3_prot_AAC74459_1_1362 or lcl_U00096_3_prot_AAC75275_1_2191 or lcl_U00096_3_prot_AYC08210_1_1455

19. 5-Dehydro-D-gluconate transport via diffusion (extracellular to periplasm) (5DGLCNtex)
   5-Dehydro-D-gluconate [extracellular space] ⇌ 5-Dehydro-D-gluconate [periplasm]
   Genes: lcl_U00096_3_prot_540 or lcl_U00096_3_prot_AAC73345_1_235 or lcl_U00096_3_prot_AAC74015_1_904 or lcl_U00096_3_prot_AAC74459_1_1362 or lcl_U00096_3_prot_AAC75275_1_2191 or lcl_U00096_3_prot_AYC08210_1_1455

20. 4-aminobutyrate transport via diffusion (extracellular to periplasm) (ABUTtex)
   4-Aminobutanoate [extracellular space] ⇌ 4-Aminobutanoate [periplasm]
   Genes: lcl_U00096_3_prot_540 or lcl_U00096_3_prot_AAC73345_1_235 or lcl_U00096_3_prot_AAC74015_1_904 or lcl_U00096_3_prot_AAC74459_1_1362 or lcl_U00096_3_prot_AAC75275_1_2191 or lcl_U00096_3_prot_AYC08210_1_1455

21. Acetoacetate transport via diffusion (extracellular to periplasm) (ACACtex)
   Acetoacetate [extracellular space] ⇌ Acetoacetate [periplasm]
   Genes: lcl_U00096_3_prot_540 or lcl_U00096_3_prot_AAC73345_1_235 or lcl_U00096_3_prot_AAC74015_1_904 or lcl_U00096_3_prot_AAC74459_1_1362 or lcl_U00096_3_prot_AAC75275_1_2191 or lcl_U00096_3_prot_AYC08210_1_1455

22. Acetaldehyde transport via diffusion (extracellular to periplasm) (ACALDtex)
   Acetaldehyde [extracellular space] ⇌ Acetaldehyde [periplasm]
   Genes: lcl_U00096_3_prot_540 or lcl_U00096_3_prot_AAC73345_1_235 or lcl_U00096_3_prot_AAC74015_1_904 or lcl_U00096_3_prot_AAC74459_1_1362 or lcl_U00096_3_prot_AAC75275_1_2191 or lcl_U00096_3_prot_AYC08210_1_1455

23. N-acetyl-D-galactosamine 1-phosphate transport via diffusion (extracellular to periplasm) (ACGAL1Ptex)
   N-Acetyl-D-galactosamine 1-phosphate [extracellular space] ⇌ N-Acetyl-D-galactosamine 1-phosphate [periplasm]
   Genes: lcl_U00096_3_prot_540 or lcl_U00096_3_prot_AAC73345_1_235 or lcl_U00096_3_prot_AAC74015_1_904 or lcl_U00096_3_prot_AAC74459_1_1362 or lcl_U00096_3_prot_AAC75275_1_2191 or lcl_U00096_3_prot_AYC08210_1_1455

24. N-acetyl-D-galactosamine transport via diffusion (extracellular to periplasm) (ACGALtex)
   N-Acetyl-D-galactosamine [extracellular space] ⇌ N-Acetyl-D-galactosamine [periplasm]
   Genes: lcl_U00096_3_prot_540 or lcl_U00096_3_prot_AAC73345_1_235 or lcl_U00096_3_prot_AAC74015_1_904 or lcl_U00096_3_prot_AAC74459_1_1362 or lcl_U00096_3_prot_AAC75275_1_2191 or lcl_U00096_3_prot_AYC08210_1_1455

25. N-acetyl-D-glucosamine 1-phosphate transport via diffusion (extracellular to periplasm) (ACGAM1Ptex)
   N-Acetyl-D-glucosamine 1-phosphate [extracellular space] ⇌ N-Acetyl-D-glucosamine 1-phosphate [periplasm]
   Genes: lcl_U00096_3_prot_540 or lcl_U00096_3_prot_AAC73345_1_235 or lcl_U00096_3_prot_AAC74015_1_904 or lcl_U00096_3_prot_AAC74459_1_1362 or lcl_U00096_3_prot_AAC75275_1_2191 or lcl_U00096_3_prot_AYC08210_1_1455

26. N-Acetyl-D-glucosamine transport via diffusion (extracellular to periplasm) (ACGAtex)
   N-Acetyl-D-glucosamine [extracellular space] ⇌ N-Acetyl-D-glucosamine [periplasm]
   Genes: lcl_U00096_3_prot_540 or lcl_U00096_3_prot_AAC73345_1_235 or lcl_U00096_3_prot_AAC74015_1_904 or lcl_U00096_3_prot_AAC74459_1_1362 or lcl_U00096_3_prot_AAC75275_1_2191 or lcl_U00096_3_prot_AYC08210_1_1455

27. N-acetyl-D-mannosamine transport via diffusion (extracellular to periplasm) (ACMANAtex)
   N-Acetyl-D-mannosamine [extracellular space] ⇌ N-Acetyl-D-mannosamine [periplasm]
   Genes: lcl_U00096_3_prot_540 or lcl_U00096_3_prot_AAC73345_1_235 or lcl_U00096_3_prot_AAC74015_1_904 or lcl_U00096_3_prot_AAC74459_1_1362 or lcl_U00096_3_prot_AAC75275_1_2191 or lcl_U00096_3_prot_AYC08210_1_1455

28. N-acetylmuramate transport via diffusion (extracellular to periplasm) (ACMUMtex)
   N-Acetylmuramate [extracellular space] → N-Acetylmuramate [periplasm]
   Genes: lcl_U00096_3_prot_540 or lcl_U00096_3_prot_AAC73345_1_235 or lcl_U00096_3_prot_AAC74015_1_904 or lcl_U00096_3_prot_AAC74459_1_1362 or lcl_U00096_3_prot_AAC75275_1_2191 or lcl_U00096_3_prot_AYC08210_1_1455

29. Cisaconitat transport via diffusion extracellular to periplasm (ACONCtex)
   Cis-Aconitate [extracellular space] ⇌ Cis-Aconitate [periplasm]
   Genes: lcl_U00096_3_prot_540 or lcl_U00096_3_prot_AAC73345_1_235 or lcl_U00096_3_prot_AAC74459_1_1362 or lcl_U00096_3_prot_AYC08210_1_1455

30. O-Acetyl-L-serine transport via diffusion (extracellular to periplasm) (ACSERtex)
   O-Acetyl-L-serine [extracellular space] ⇌ O-Acetyl-L-serine [periplasm]
   Genes: lcl_U00096_3_prot_540 or lcl_U00096_3_prot_AAC73345_1_235 or lcl_U00096_3_prot_AAC74015_1_904 or lcl_U00096_3_prot_AAC74459_1_1362 or lcl_U00096_3_prot_AAC75275_1_2191 or lcl_U00096_3_prot_AYC08210_1_1455

31. Acetate transport via diffusion (extracellular to periplasm) (ACtex)
   Acetate [extracellular space] ⇌ Acetate [periplasm]
   Genes: lcl_U00096_3_prot_540 or lcl_U00096_3_prot_AAC73345_1_235 or lcl_U00096_3_prot_AAC74015_1_904 or lcl_U00096_3_prot_AAC74459_1_1362 or lcl_U00096_3_prot_AAC75275_1_2191 or lcl_U00096_3_prot_AYC08210_1_1455

32. Adenine transport via diffusion (extracellular to periplasm) (ADEtex)
   Adenine [extracellular space] ⇌ Adenine [periplasm]
   Genes: lcl_U00096_3_prot_540 or lcl_U00096_3_prot_AAC73345_1_235 or lcl_U00096_3_prot_AAC74015_1_904 or lcl_U00096_3_prot_AAC74459_1_1362 or lcl_U00096_3_prot_AAC75275_1_2191 or lcl_U00096_3_prot_AYC08210_1_1455

33. Agmatine transport via diffusion (extracellular to periplasm) (AGMtex)
   Agmatine [extracellular space] ⇌ Agmatine [periplasm]
   Genes: lcl_U00096_3_prot_540 or lcl_U00096_3_prot_AAC73345_1_235 or lcl_U00096_3_prot_AAC74015_1_904 or lcl_U00096_3_prot_AAC74459_1_1362 or lcl_U00096_3_prot_AAC75275_1_2191 or lcl_U00096_3_prot_AYC08210_1_1455

34. Alpha-ketoglutarate transport via diffusion (extracellular to periplasm) (AKGtex)
   2-Oxoglutarate [extracellular space] ⇌ 2-Oxoglutarate [periplasm]
   Genes: lcl_U00096_3_prot_540 or lcl_U00096_3_prot_AAC73345_1_235 or lcl_U00096_3_prot_AAC74015_1_904 or lcl_U00096_3_prot_AAC74459_1_1362 or lcl_U00096_3_prot_AAC75275_1_2191 or lcl_U00096_3_prot_AYC08210_1_1455

35. D-alanyl-D-alanine (DalaDala) transport via diffusion (extracellular to periplasm) (ALAALAtex)
   D-Alanyl-D-alanine [extracellular space] ⇌ D-Alanyl-D-alanine [periplasm]
   Genes: lcl_U00096_3_prot_540 or lcl_U00096_3_prot_AAC73345_1_235 or lcl_U00096_3_prot_AAC74015_1_904 or lcl_U00096_3_prot_AAC74459_1_1362 or lcl_U00096_3_prot_AAC75275_1_2191 or lcl_U00096_3_prot_AYC08210_1_1455

36. L-alanine transport via diffusion (extracellular to periplasm) (ALAtex)
   L-Alanine [extracellular space] ⇌ L-Alanine [periplasm]
   Genes: lcl_U00096_3_prot_540 or lcl_U00096_3_prot_AAC73345_1_235 or lcl_U00096_3_prot_AAC74015_1_904 or lcl_U00096_3_prot_AAC74459_1_1362 or lcl_U00096_3_prot_AAC75275_1_2191 or lcl_U00096_3_prot_AYC08210_1_1455

37. Allantoin transport via diffusion (extracellular to periplasm) (ALLTNtex)
   Allantoin [extracellular space] ⇌ Allantoin [periplasm]
   Genes: lcl_U00096_3_prot_540 or lcl_U00096_3_prot_AAC73345_1_235 or lcl_U00096_3_prot_AAC74015_1_904 or lcl_U00096_3_prot_AAC74459_1_1362 or lcl_U00096_3_prot_AAC75275_1_2191 or lcl_U00096_3_prot_AYC08210_1_1455

38. Allose transport via diffusion (extracellular to periplasm) (ALLtex)
   D-Allose [extracellular space] ⇌ D-Allose [periplasm]
   Genes: lcl_U00096_3_prot_540 or lcl_U00096_3_prot_AAC73345_1_235 or lcl_U00096_3_prot_AAC74015_1_904 or lcl_U00096_3_prot_AAC74459_1_1362 or lcl_U00096_3_prot_AAC75275_1_2191 or lcl_U00096_3_prot_AYC08210_1_1455

39. AMP transport via diffusion (extracellular to periplasm) (AMPtex)
   AMP [extracellular space] ⇌ AMP [periplasm]
   Genes: lcl_U00096_3_prot_540 or lcl_U00096_3_prot_AAC73345_1_235 or lcl_U00096_3_prot_AAC74015_1_904 or lcl_U00096_3_prot_AAC74459_1_1362 or lcl_U00096_3_prot_AAC75275_1_2191 or lcl_U00096_3_prot_AYC08210_1_1455

40. GlcNAc-anhMurNAc transport via diffusion (extracellular to periplasm) (ANHGMtex)
   N-Acetyl-D-glucosamine(anhydrous)N-Acetylmuramic acid [extracellular space] ⇌ N-Acetyl-D-glucosamine(anhydrous)N-Acetylmuramic acid [periplasm]
   Genes: lcl_U00096_3_prot_540 or lcl_U00096_3_prot_AAC73345_1_235 or lcl_U00096_3_prot_AAC74015_1_904 or lcl_U00096_3_prot_AAC74459_1_1362 or lcl_U00096_3_prot_AAC75275_1_2191 or lcl_U00096_3_prot_AYC08210_1_1455

41. Arbutin transport via diffusion (extracellular to periplasm) (ARBTtex)
   Arbutin [extracellular space] → Arbutin [periplasm]
   Genes: lcl_U00096_3_prot_540 or lcl_U00096_3_prot_AAC73345_1_235 or lcl_U00096_3_prot_AAC74015_1_904 or lcl_U00096_3_prot_AAC74459_1_1362 or lcl_U00096_3_prot_AAC75275_1_2191 or lcl_U00096_3_prot_AYC08210_1_1455

42. L-arabinose transport via diffusion (extracellular to periplasm) (ARBtex)
   L-Arabinose [extracellular space] ⇌ L-Arabinose [periplasm]
   Genes: lcl_U00096_3_prot_540 or lcl_U00096_3_prot_AAC73345_1_235 or lcl_U00096_3_prot_AAC74015_1_904 or lcl_U00096_3_prot_AAC74459_1_1362 or lcl_U00096_3_prot_AAC75275_1_2191 or lcl_U00096_3_prot_AYC08210_1_1455

43. L-arginine transport via diffusion (extracellular to periplasm) (ARGtex)
   L-Arginine [extracellular space] ⇌ L-Arginine [periplasm]
   Genes: lcl_U00096_3_prot_540 or lcl_U00096_3_prot_AAC73345_1_235 or lcl_U00096_3_prot_AAC74015_1_904 or lcl_U00096_3_prot_AAC74459_1_1362 or lcl_U00096_3_prot_AAC75275_1_2191 or lcl_U00096_3_prot_AYC08210_1_1455

44. L-ascorbate transport via diffusion (extracellular to periplasm) (ASCBtex)
   L-Ascorbate [extracellular space] ⇌ L-Ascorbate [periplasm]
   Genes: lcl_U00096_3_prot_540 or lcl_U00096_3_prot_AAC73345_1_235 or lcl_U00096_3_prot_AAC74015_1_904 or lcl_U00096_3_prot_AAC74459_1_1362 or lcl_U00096_3_prot_AAC75275_1_2191 or lcl_U00096_3_prot_AYC08210_1_1455

45. L-asparagine transport via diffusion (extracellular to periplasm) (ASNtex)
   L-Asparagine [extracellular space] ⇌ L-Asparagine [periplasm]
   Genes: lcl_U00096_3_prot_540 or lcl_U00096_3_prot_AAC73345_1_235 or lcl_U00096_3_prot_AAC74015_1_904 or lcl_U00096_3_prot_AAC74459_1_1362 or lcl_U00096_3_prot_AAC75275_1_2191 or lcl_U00096_3_prot_AYC08210_1_1455

46. L-aspartate transport via diffusion (extracellular to periplasm) (ASPtex)
   L-Aspartate [extracellular space] ⇌ L-Aspartate [periplasm]
   Genes: lcl_U00096_3_prot_540 or lcl_U00096_3_prot_AAC73345_1_235 or lcl_U00096_3_prot_AAC74015_1_904 or lcl_U00096_3_prot_AAC74459_1_1362 or lcl_U00096_3_prot_AAC75275_1_2191 or lcl_U00096_3_prot_AYC08210_1_1455

47. Beta-alanine transport via diffusion (extracellular to periplasm) (BALAtex)
   Beta-Alanine [extracellular space] ⇌ Beta-Alanine [periplasm]
   Genes: lcl_U00096_3_prot_540 or lcl_U00096_3_prot_AAC73345_1_235 or lcl_U00096_3_prot_AAC74015_1_904 or lcl_U00096_3_prot_AAC74459_1_1362 or lcl_U00096_3_prot_AAC75275_1_2191 or lcl_U00096_3_prot_AYC08210_1_1455

48. Biotin transport via diffusion (extracellular to periplasm) (BTNtex)
   Biotin [extracellular space] ⇌ Biotin [periplasm]
   Genes: lcl_U00096_3_prot_540 or lcl_U00096_3_prot_AAC73345_1_235 or lcl_U00096_3_prot_AAC74015_1_904 or lcl_U00096_3_prot_AAC74459_1_1362 or lcl_U00096_3_prot_AAC75275_1_2191 or lcl_U00096_3_prot_AYC08210_1_1455

49. Butanesulfonate transport via diffusion (extracellular to periplasm) (BUTSO3tex)
   Butanesulfonate [extracellular space] ⇌ Butanesulfonate [periplasm]
   Genes: lcl_U00096_3_prot_540 or lcl_U00096_3_prot_AAC73345_1_235 or lcl_U00096_3_prot_AAC74015_1_904 or lcl_U00096_3_prot_AAC74459_1_1362 or lcl_U00096_3_prot_AAC75275_1_2191 or lcl_U00096_3_prot_AYC08210_1_1455

50. Butyrate transport via diffusion (extracellular to periplasm) (BUTtex)
   Butyrate (n-C4:0) [extracellular space] ⇌ Butyrate (n-C4:0) [periplasm]
   Genes: lcl_U00096_3_prot_540 or lcl_U00096_3_prot_AAC73345_1_235 or lcl_U00096_3_prot_AAC74015_1_904 or lcl_U00096_3_prot_AAC74459_1_1362 or lcl_U00096_3_prot_AAC75275_1_2191 or lcl_U00096_3_prot_AYC08210_1_1455

51. Calcium (Ca+2) transport via diffusion (extracellular to periplasm) (CA2tex), EC 3.6.3.8
   Calcium [extracellular space] ⇌ Calcium [periplasm]
   Genes: lcl_U00096_3_prot_540 or lcl_U00096_3_prot_AAC73345_1_235 or lcl_U00096_3_prot_AAC74015_1_904 or lcl_U00096_3_prot_AAC74459_1_1362 or lcl_U00096_3_prot_AAC75275_1_2191 or lcl_U00096_3_prot_AYC08210_1_1455

52. Cadmium (Cd+2) transport via diffusion (extracellular to periplasm) (CD2tex)
   Cadmium [extracellular space] ⇌ Cadmium [periplasm]
   Genes: lcl_U00096_3_prot_540 or lcl_U00096_3_prot_AAC73345_1_235 or lcl_U00096_3_prot_AAC74015_1_904 or lcl_U00096_3_prot_AAC74459_1_1362 or lcl_U00096_3_prot_AAC75275_1_2191 or lcl_U00096_3_prot_AYC08210_1_1455

53. L-Cysteinylglycine transport via diffusion (extracellular to periplasm) (CGLYtex)
   Cys Gly [extracellular space] ⇌ Cys Gly [periplasm]
   Genes: lcl_U00096_3_prot_540 or lcl_U00096_3_prot_AAC73345_1_235 or lcl_U00096_3_prot_AAC74015_1_904 or lcl_U00096_3_prot_AAC74459_1_1362 or lcl_U00096_3_prot_AAC75275_1_2191 or lcl_U00096_3_prot_AYC08210_1_1455

54. Choline transport via diffusion (extracellular to periplasm) (CHLtex)
   Choline [extracellular space] ⇌ Choline [periplasm]
   Genes: lcl_U00096_3_prot_540 or lcl_U00096_3_prot_AAC73345_1_235 or lcl_U00096_3_prot_AAC74015_1_904 or lcl_U00096_3_prot_AAC74459_1_1362 or lcl_U00096_3_prot_AAC75275_1_2191 or lcl_U00096_3_prot_AYC08210_1_1455

55. Chitobiose transport via diffusion (extracellular to periplasm) (CHTBStex)
   N,N'-diacetylchitobiose [extracellular space] ⇌ N,N'-diacetylchitobiose [periplasm]
   Genes: lcl_U00096_3_prot_540 or lcl_U00096_3_prot_AAC73345_1_235 or lcl_U00096_3_prot_AAC73775_1_660 or lcl_U00096_3_prot_AAC74015_1_904 or lcl_U00096_3_prot_AAC74459_1_1362 or lcl_U00096_3_prot_AAC75275_1_2191 or lcl_U00096_3_prot_AYC08210_1_1455

56. Citrate transport via diffusion (extracellular to periplasm) (CITtex)
   Citrate [extracellular space] ⇌ Citrate [periplasm]
   Genes: lcl_U00096_3_prot_540 or lcl_U00096_3_prot_AAC73345_1_235 or lcl_U00096_3_prot_AAC74015_1_904 or lcl_U00096_3_prot_AAC74459_1_1362 or lcl_U00096_3_prot_AAC75275_1_2191 or lcl_U00096_3_prot_AYC08210_1_1455

57. Cellobiose transport transport via diffusion extracellular to periplasm (CLBtex)
   Cellobiose [extracellular space] ⇌ Cellobiose [periplasm]
   Genes: lcl_U00096_3_prot_540 or lcl_U00096_3_prot_AAC73345_1_235 or lcl_U00096_3_prot_AAC74015_1_904 or lcl_U00096_3_prot_AAC74459_1_1362 or lcl_U00096_3_prot_AAC75275_1_2191

58. Chloride (Cl-1) transport via diffusion (extracellular to periplasm) (CLtex)
   Chloride [extracellular space] ⇌ Chloride [periplasm]
   Genes: lcl_U00096_3_prot_540 or lcl_U00096_3_prot_AAC73345_1_235 or lcl_U00096_3_prot_AAC74015_1_904 or lcl_U00096_3_prot_AAC74459_1_1362 or lcl_U00096_3_prot_AAC75275_1_2191 or lcl_U00096_3_prot_AYC08210_1_1455

59. CMP transport via diffusion (extracellular to periplasm) (CMPtex)
   CMP [extracellular space] ⇌ CMP [periplasm]
   Genes: lcl_U00096_3_prot_540 or lcl_U00096_3_prot_AAC73345_1_235 or lcl_U00096_3_prot_AAC74015_1_904 or lcl_U00096_3_prot_AAC74459_1_1362 or lcl_U00096_3_prot_AAC75275_1_2191 or lcl_U00096_3_prot_AYC08210_1_1455

60. Chloramphenicol transport via diffusion (extracellular to periplasm) (CMtex)
   Chloramphenicol [extracellular space] ⇌ Chloramphenicol [periplasm]
   Genes: lcl_U00096_3_prot_540 or lcl_U00096_3_prot_AAC73345_1_235 or lcl_U00096_3_prot_AAC74015_1_904 or lcl_U00096_3_prot_AAC74459_1_1362 or lcl_U00096_3_prot_AAC75275_1_2191 or lcl_U00096_3_prot_AYC08210_1_1455

61. CO2 transport via diffusion (extracellular to periplasm) (CO2tex)
   CO2 [extracellular space] ⇌ CO2 [periplasm]
   Genes: lcl_U00096_3_prot_540 or lcl_U00096_3_prot_AAC73345_1_235 or lcl_U00096_3_prot_AAC74015_1_904 or lcl_U00096_3_prot_AAC74459_1_1362 or lcl_U00096_3_prot_AAC75275_1_2191 or lcl_U00096_3_prot_AYC08210_1_1455 (can also be spontaneous)

62. Cobalt (Co+2) transport via diffusion (extracellular to periplasm) (COBALT2tex)
   Co2+ [extracellular space] ⇌ Co2+ [periplasm]
   Genes: lcl_U00096_3_prot_540 or lcl_U00096_3_prot_AAC73345_1_235 or lcl_U00096_3_prot_AAC74015_1_904 or lcl_U00096_3_prot_AAC74459_1_1362 or lcl_U00096_3_prot_AAC75275_1_2191 or lcl_U00096_3_prot_AYC08210_1_1455

63. L-carnitine transport via diffusion (extracellular to periplasm) (CRNtex)
   L-Carnitine [extracellular space] ⇌ L-Carnitine [periplasm]
   Genes: lcl_U00096_3_prot_540 or lcl_U00096_3_prot_AAC73345_1_235 or lcl_U00096_3_prot_AAC74015_1_904 or lcl_U00096_3_prot_AAC74459_1_1362 or lcl_U00096_3_prot_AAC75275_1_2191 or lcl_U00096_3_prot_AYC08210_1_1455

64. Cytosine transport via diffusion (extracellular to periplasm) (CSNtex)
   Cytosine [extracellular space] ⇌ Cytosine [periplasm]
   Genes: lcl_U00096_3_prot_540 or lcl_U00096_3_prot_AAC73345_1_235 or lcl_U00096_3_prot_AAC74015_1_904 or lcl_U00096_3_prot_AAC74459_1_1362 or lcl_U00096_3_prot_AAC75275_1_2191 or lcl_U00096_3_prot_AYC08210_1_1455

65. Copper (Cu+2) transport via diffusion (extracellular to periplasm) (CU2tex)
   Copper [extracellular space] ⇌ Copper [periplasm]
   Genes: lcl_U00096_3_prot_540 or lcl_U00096_3_prot_AAC73345_1_235 or lcl_U00096_3_prot_AAC74015_1_904 or lcl_U00096_3_prot_AAC74459_1_1362 or lcl_U00096_3_prot_AAC75275_1_2191 or lcl_U00096_3_prot_AYC08210_1_1455

66. Copper (Cu+1) transport via diffusion (extracellular to periplasm) (CUtex)
   Cu+ [extracellular space] ⇌ Cu+ [periplasm]
   Genes: lcl_U00096_3_prot_540 or lcl_U00096_3_prot_AAC73345_1_235 or lcl_U00096_3_prot_AAC74015_1_904 or lcl_U00096_3_prot_AAC74459_1_1362 or lcl_U00096_3_prot_AAC75275_1_2191 or lcl_U00096_3_prot_AYC08210_1_1455

67. Cyanide transport via diffusion (extracellular to periplasm) (CYANtex)
   Hydrogen cyanide [extracellular space] ⇌ Hydrogen cyanide [periplasm]
   Genes: lcl_U00096_3_prot_540 or lcl_U00096_3_prot_AAC73345_1_235 or lcl_U00096_3_prot_AAC74015_1_904 or lcl_U00096_3_prot_AAC74459_1_1362 or lcl_U00096_3_prot_AAC75275_1_2191 or lcl_U00096_3_prot_AYC08210_1_1455

68. Cyanate transport via diffusion (extracellular to periplasm) (CYNTtex)
   Cyanate [extracellular space] ⇌ Cyanate [periplasm]
   Genes: lcl_U00096_3_prot_540 or lcl_U00096_3_prot_AAC73345_1_235 or lcl_U00096_3_prot_AAC74015_1_904 or lcl_U00096_3_prot_AAC74459_1_1362 or lcl_U00096_3_prot_AAC75275_1_2191 or lcl_U00096_3_prot_AYC08210_1_1455

69. D-cysteine transport via diffusion (extracellular to periplasm) (CYSDtex)
   D-Cysteine [extracellular space] ⇌ D-Cysteine [periplasm]
   Genes: lcl_U00096_3_prot_540 or lcl_U00096_3_prot_AAC73345_1_235 or lcl_U00096_3_prot_AAC74015_1_904 or lcl_U00096_3_prot_AAC74459_1_1362 or lcl_U00096_3_prot_AAC75275_1_2191 or lcl_U00096_3_prot_AYC08210_1_1455

70. L-cysteine transport via diffusion (extracellular to periplasm) (CYStex)
   L-Cysteine [extracellular space] ⇌ L-Cysteine [periplasm]
   Genes: lcl_U00096_3_prot_540 or lcl_U00096_3_prot_AAC73345_1_235 or lcl_U00096_3_prot_AAC74015_1_904 or lcl_U00096_3_prot_AAC74459_1_1362 or lcl_U00096_3_prot_AAC75275_1_2191 or lcl_U00096_3_prot_AYC08210_1_1455

71. Cytidine transport via diffusion (extracellular to periplasm) (CYTDtex)
   Cytidine [extracellular space] ⇌ Cytidine [periplasm]
   Genes: lcl_U00096_3_prot_540 or lcl_U00096_3_prot_AAC73345_1_235 or lcl_U00096_3_prot_AAC74015_1_904 or lcl_U00096_3_prot_AAC74459_1_1362 or lcl_U00096_3_prot_AAC75275_1_2191 or lcl_U00096_3_prot_AYC08210_1_1455

72. D-Alanine transport via diffusion (extracellular to periplasm) (DALAtex)
   D-Alanine [extracellular space] ⇌ D-Alanine [periplasm]
   Genes: lcl_U00096_3_prot_540 or lcl_U00096_3_prot_AAC73345_1_235 or lcl_U00096_3_prot_AAC74015_1_904 or lcl_U00096_3_prot_AAC74459_1_1362 or lcl_U00096_3_prot_AAC75275_1_2191 or lcl_U00096_3_prot_AYC08210_1_1455

73. DAMP transport via diffusion (extracellular to periplasm) (DAMPtex)
   DAMP [extracellular space] ⇌ DAMP [periplasm]
   Genes: lcl_U00096_3_prot_540 or lcl_U00096_3_prot_AAC73345_1_235 or lcl_U00096_3_prot_AAC74015_1_904 or lcl_U00096_3_prot_AAC74459_1_1362 or lcl_U00096_3_prot_AAC75275_1_2191 or lcl_U00096_3_prot_AYC08210_1_1455

74. 1,5-Diaminopentane transport via diffusion (extracellular to periplasm) (DAPtex)
   1,5-Diaminopentane [extracellular space] ⇌ 1,5-Diaminopentane [periplasm]
   Genes: lcl_U00096_3_prot_540 or lcl_U00096_3_prot_AAC73345_1_235 or lcl_U00096_3_prot_AAC74015_1_904 or lcl_U00096_3_prot_AAC74459_1_1362 or lcl_U00096_3_prot_AAC75275_1_2191 or lcl_U00096_3_prot_AYC08210_1_1455

75. D-arabinose transport via diffusion (extracellular to periplasm) (DARBtex)
   D Arabinose [extracellular space] ⇌ D Arabinose [periplasm]
   Genes: lcl_U00096_3_prot_540 or lcl_U00096_3_prot_AAC73345_1_235 or lcl_U00096_3_prot_AAC74015_1_904 or lcl_U00096_3_prot_AAC74459_1_1362

76. Decanoate transport via diffusion (extracellular to periplasm) (DCAtex)
   Decanoate (n-C10:0) [extracellular space] ⇌ Decanoate (n-C10:0) [periplasm]
   Genes: lcl_U00096_3_prot_540 or lcl_U00096_3_prot_AAC73345_1_235 or lcl_U00096_3_prot_AAC74015_1_904 or lcl_U00096_3_prot_AAC74459_1_1362 or lcl_U00096_3_prot_AAC75275_1_2191 or lcl_U00096_3_prot_AYC08210_1_1455

77. DCMP transport via diffusion (extracellular to periplasm) (DCMPtex)
   DCMP [extracellular space] ⇌ DCMP [periplasm]
   Genes: lcl_U00096_3_prot_540 or lcl_U00096_3_prot_AAC73345_1_235 or lcl_U00096_3_prot_AAC74015_1_904 or lcl_U00096_3_prot_AAC74459_1_1362 or lcl_U00096_3_prot_AAC75275_1_2191 or lcl_U00096_3_prot_AYC08210_1_1455

78. 2-dehydro-3-deoxy-D-gluconate transport via diffusion (extracellular to periplasm) (DDGLCNtex)
   2-Dehydro-3-deoxy-D-gluconate [extracellular space] ⇌ 2-Dehydro-3-deoxy-D-gluconate [periplasm]
   Genes: lcl_U00096_3_prot_540 or lcl_U00096_3_prot_AAC73345_1_235 or lcl_U00096_3_prot_AAC74015_1_904 or lcl_U00096_3_prot_AAC74459_1_1362 or lcl_U00096_3_prot_AAC75275_1_2191 or lcl_U00096_3_prot_AYC08210_1_1455

79. DGMP transport via diffusion (extracellular to periplasm) (DGMPtex)
   DGMP [extracellular space] ⇌ DGMP [periplasm]
   Genes: lcl_U00096_3_prot_540 or lcl_U00096_3_prot_AAC73345_1_235 or lcl_U00096_3_prot_AAC74015_1_904 or lcl_U00096_3_prot_AAC74459_1_1362 or lcl_U00096_3_prot_AAC75275_1_2191 or lcl_U00096_3_prot_AYC08210_1_1455

80. Deoxyguanosine transport via diffusion (extracellular to periplasm) (DGSNtex)
   Deoxyguanosine [extracellular space] ⇌ Deoxyguanosine [periplasm]
   Genes: lcl_U00096_3_prot_540 or lcl_U00096_3_prot_AAC73345_1_235 or lcl_U00096_3_prot_AAC74015_1_904 or lcl_U00096_3_prot_AAC74459_1_1362 or lcl_U00096_3_prot_AAC75275_1_2191 or lcl_U00096_3_prot_AYC08210_1_1455

81. Dihydroxyacetone transport via diffusion (extracellular to periplasm) (DHAtex)
   Dihydroxyacetone [extracellular space] ⇌ Dihydroxyacetone [periplasm]
   Genes: lcl_U00096_3_prot_540 or lcl_U00096_3_prot_AAC73345_1_235 or lcl_U00096_3_prot_AAC74015_1_904 or lcl_U00096_3_prot_AAC74459_1_1362 or lcl_U00096_3_prot_AAC75275_1_2191 or lcl_U00096_3_prot_AYC08210_1_1455

82. DIMP transport via diffusion (extracellular to periplasm) (DIMPtex)
   DIMP C10H12N4O7P [extracellular space] ⇌ DIMP C10H12N4O7P [periplasm]
   Genes: lcl_U00096_3_prot_540 or lcl_U00096_3_prot_AAC73345_1_235 or lcl_U00096_3_prot_AAC74015_1_904 or lcl_U00096_3_prot_AAC74459_1_1362 or lcl_U00096_3_prot_AAC75275_1_2191 or lcl_U00096_3_prot_AYC08210_1_1455

83. Deoxyinosine transport via diffusion (extracellular to periplasm) (DINStex)
   Deoxyinosine [extracellular space] ⇌ Deoxyinosine [periplasm]
   Genes: lcl_U00096_3_prot_540 or lcl_U00096_3_prot_AAC73345_1_235 or lcl_U00096_3_prot_AAC74015_1_904 or lcl_U00096_3_prot_AAC74459_1_1362 or lcl_U00096_3_prot_AAC75275_1_2191 or lcl_U00096_3_prot_AYC08210_1_1455

84. Dimethyl sulfoxide transport via diffusion (extracellular to periplasm) (DMSOtex)
   Dimethyl sulfoxide [extracellular space] ⇌ Dimethyl sulfoxide [periplasm]
   Genes: lcl_U00096_3_prot_540 or lcl_U00096_3_prot_AAC73345_1_235 or lcl_U00096_3_prot_AAC74015_1_904 or lcl_U00096_3_prot_AAC74459_1_1362 or lcl_U00096_3_prot_AAC75275_1_2191 or lcl_U00096_3_prot_AYC08210_1_1455

85. Dimethyl sulfide transport via diffusion (extracellular to periplasm) (DMStex)
   Dimethyl sulfide [extracellular space] ⇌ Dimethyl sulfide [periplasm]
   Genes: lcl_U00096_3_prot_540 or lcl_U00096_3_prot_AAC73345_1_235 or lcl_U00096_3_prot_AAC74015_1_904 or lcl_U00096_3_prot_AAC74459_1_1362 or lcl_U00096_3_prot_AAC75275_1_2191 or lcl_U00096_3_prot_AYC08210_1_1455

86. Dopamine transport via diffusion (extracellular to periplasm) (DOPAtex)
   Dopamine [extracellular space] ⇌ Dopamine [periplasm]
   Genes: lcl_U00096_3_prot_540 or lcl_U00096_3_prot_AAC73345_1_235 or lcl_U00096_3_prot_AAC74015_1_904 or lcl_U00096_3_prot_AAC74459_1_1362 or lcl_U00096_3_prot_AAC75275_1_2191 or lcl_U00096_3_prot_AYC08210_1_1455

87. Doxorubicin transport via diffusion (extracellular to periplasm) (DOXRBCNtex)
   Doxorubicin [extracellular space] ⇌ Doxorubicin [periplasm]
   Genes: lcl_U00096_3_prot_540 or lcl_U00096_3_prot_AAC73345_1_235 or lcl_U00096_3_prot_AAC74015_1_904 or lcl_U00096_3_prot_AAC74459_1_1362 or lcl_U00096_3_prot_AAC75275_1_2191 or lcl_U00096_3_prot_AYC08210_1_1455

88. D-serine transport via diffusion (extracellular to periplasm) (DSERtex)
   D-Serine [extracellular space] ⇌ D-Serine [periplasm]
   Genes: lcl_U00096_3_prot_540 or lcl_U00096_3_prot_AAC73345_1_235 or lcl_U00096_3_prot_AAC74015_1_904 or lcl_U00096_3_prot_AAC74459_1_1362 or lcl_U00096_3_prot_AAC75275_1_2191 or lcl_U00096_3_prot_AYC08210_1_1455

89. DTMP transport via diffusion (extracellular to periplasm) (DTMPtex)
   DTMP [extracellular space] ⇌ DTMP [periplasm]
   Genes: lcl_U00096_3_prot_540 or lcl_U00096_3_prot_AAC73345_1_235 or lcl_U00096_3_prot_AAC74015_1_904 or lcl_U00096_3_prot_AAC74459_1_1362 or lcl_U00096_3_prot_AAC75275_1_2191 or lcl_U00096_3_prot_AYC08210_1_1455

90. DUMP transport via diffusion (extracellular to periplasm) (DUMPtex)
   DUMP [extracellular space] ⇌ DUMP [periplasm]
   Genes: lcl_U00096_3_prot_540 or lcl_U00096_3_prot_AAC73345_1_235 or lcl_U00096_3_prot_AAC74015_1_904 or lcl_U00096_3_prot_AAC74459_1_1362 or lcl_U00096_3_prot_AAC75275_1_2191 or lcl_U00096_3_prot_AYC08210_1_1455

91. D-xylonate transport via diffusion (extracellular) (DXYLONtex)
   D-Xylonate [extracellular space] ⇌ D-Xylonate [periplasm]
   Genes: lcl_U00096_3_prot_AAC74015_1_904 or lcl_U00096_3_prot_AAC74459_1_1362 or lcl_U00096_3_prot_AAC75275_1_2191